# Metabolic pathways - Yersinia rochesterensis (part 9 of 9)
KEGG pathway ykr01100
Organism: Yersinia rochesterensis (Prokaryotes > Bacteria > Enterobacteria > Yersinia)
Derived from the reference map by orthology, which does not show that the pathway is active here.

## Further reactions
  O-Acetyl-L-homoserine <=> L-Homocysteine. O-Acetyl-L-homoserine + Thiosulfate + Thioredoxin + H+ <=> L-Homocysteine + Sulfite + Thioredoxin disulfide + Acetate (R02026). Catalysed by cystathionine gamma-synthase: metB; O-acetylhomoserine (thiol)-lyase: CH54_129.
  Mannitol <=> D-Mannitol 1-phosphate. D-Mannitol 1-phosphate + H2O <=> Mannitol + Orthophosphate (R02167, EC 3.1.3.22). Catalysed by mannitol-1-/sugar-/sorbitol-6-phosphatase: CH54_3917; mannitol-1-/sugar-/sorbitol-6-/2-deoxyglucose-6-phosphatase: CH54_235.
  D-Mannitol 1-phosphate <=> D-Fructose 6-phosphate. D-Mannitol 1-phosphate + NAD+ <=> D-Fructose 6-phosphate + NADH + H+ (R00758, EC 1.1.1.17). Catalysed by mannitol-1-phosphate 5-dehydrogenase: CH54_2468.
  (S)-Lactaldehyde <=> Methylglyoxal. (S)-Lactaldehyde + NAD+ <=> Methylglyoxal + NADH + H+ (R10715, EC 1.1.1.6). Catalysed by glycerol dehydrogenase: CH54_1894.
  Arachidonate <=> Phosphatidylcholine. Phosphatidylcholine + H2O <=> 1-Acyl-sn-glycero-3-phosphocholine + Arachidonate (R01317, EC 3.1.1.4). Catalysed by phospholipase A1/A2: CH54_2788.
  Nicotinamide-beta-riboside <=> Nicotinamide. Nicotinamide-beta-riboside + Orthophosphate <=> Nicotinamide + alpha-D-Ribose 1-phosphate (R02294, EC 2.4.2.1). Catalysed by purine-nucleoside phosphorylase: xapA; purine-nucleoside phosphorylase: deoD.
  Nicotinamide-beta-riboside <=> Nicotinamide D-ribonucleotide. Nicotinamide D-ribonucleotide + H2O <=> Nicotinamide-beta-riboside + Orthophosphate (R02323, EC 3.1.3.5). Catalysed by 5'-nucleotidase: CH54_1187; 5'/3'-nucleotidase: surE; 5'-nucleotidase / UDP-sugar diphosphatase: CH54_3745.
  Nicotinamide D-ribonucleotide <=> NAD+. NAD+ + H2O <=> AMP + Nicotinamide D-ribonucleotide (R00103, EC 3.6.1.22, 3.6.1.9). Catalysed by NAD+ diphosphatase: CH54_2889; nucleoside triphosphate diphosphatase: CH54_1709.
  Nicotinamide D-ribonucleotide <=> NAD+. ATP + Nicotinamide D-ribonucleotide <=> Diphosphate + NAD+ (R00137, EC 2.7.7.1, 2.7.7.18). Catalysed by nicotinate-nucleotide adenylyltransferase: nadD; HTH-type transcriptional regulator, transcriptional repressor of NAD biosynthesis genes: CH54_1860.
  Nicotinamide D-ribonucleotide <=> Nicotinate D-ribonucleotide. Nicotinamide D-ribonucleotide + H2O <=> Nicotinate D-ribonucleotide + Ammonia (R02322, EC 3.5.1.42). Catalysed by nicotinamide-nucleotide amidase: CH54_1630.
  Nicotinamide-beta-riboside <=> Nicotinamide D-ribonucleotide. ATP + Nicotinamide-beta-riboside <=> ADP + Nicotinamide D-ribonucleotide (R02324, EC 2.7.1.22). Catalysed by HTH-type transcriptional regulator, transcriptional repressor of NAD biosynthesis genes: CH54_1860.
  Propane-1,2-diol <=> Propanal. Propane-1,2-diol <=> Propanal + H2O (R02376, EC 4.2.1.28). Catalysed by propanediol dehydratase large subunit: CH54_943; propanediol dehydratase medium subunit: CH54_944; propanediol dehydratase small subunit: CH54_945.
  Propane-1-ol <=> Propanal. Propane-1-ol + NAD+ <=> Propanal + NADH + H+ (R02377, EC 1.1.1.202). Catalysed by 1-propanol dehydrogenase: CH54_955.
  Deoxycytidine <=> Deoxyuridine. Deoxycytidine + H2O <=> Deoxyuridine + Ammonia (R02485, EC 3.5.4.5). Catalysed by cytidine deaminase: cdd.
  Deoxyuridine <=> dUMP. ATP + Deoxyuridine <=> ADP + dUMP (R02099, EC 2.7.1.21). Catalysed by thymidine kinase: CH54_554.
  Deoxyuridine <=> dUMP. dUMP + H2O <=> Deoxyuridine + Orthophosphate (R02102, EC 3.1.3.5, 3.1.3.89, 3.1.3.-). Catalysed by 5'-nucleotidase: CH54_1187; 5'/3'-nucleotidase: surE; 5'-deoxynucleotidase: CH54_3921; pyrimidine 5'-nucleotidase: CH54_390; 5'-nucleotidase / UDP-sugar diphosphatase: CH54_3745.
  Deoxyuridine <=> Uracil. Deoxyuridine + Orthophosphate <=> Uracil + 2-Deoxy-D-ribose 1-phosphate (R02484, EC 2.4.2.3, 2.4.2.4, 2.4.2.1). Catalysed by uridine phosphorylase: udp; thymidine phosphorylase: deoA; purine-nucleoside phosphorylase: xapA; purine-nucleoside phosphorylase: deoD.
  (R)-Lactaldehyde <=> Methylglyoxal. (R)-Lactaldehyde + NAD+ <=> Methylglyoxal + NADH + H+ (R02527, EC 1.1.1.79). Catalysed by glyoxylate/hydroxypyruvate reductase: CH54_644.
  (R)-S-Lactoylglutathione <=> Methylglyoxal. (R)-S-Lactoylglutathione <=> Glutathione + Methylglyoxal (R02530, EC 4.4.1.5). Catalysed by lactoylglutathione lyase: gloA (CH54_306).
  Mannitol <=> D-Mannitol 1-phosphate. Protein N(pi)-phospho-L-histidine + Mannitol <=> Protein histidine + D-Mannitol 1-phosphate (R02704, EC 2.7.1.197). Catalysed by mannitol PTS system EIICBA or EIICB component: mtlA (CH54_2469).
  beta-D-Fructose 6-phosphate <=> alpha-D-Glucose 6-phosphate. alpha-D-Glucose 6-phosphate <=> beta-D-Fructose 6-phosphate (R02740, EC 5.3.1.9). Catalysed by glucose-6-phosphate isomerase: CH54_2915.
  2-Deoxy-D-ribose 1-phosphate <=> 2-Deoxy-D-ribose 5-phosphate (R02749, EC 5.4.2.7). Catalysed by phosphopentomutase: deoB, CH54_3716.
  2-Deoxy-D-ribose 5-phosphate <=> D-Glyceraldehyde 3-phosphate. 2-Deoxy-D-ribose 5-phosphate <=> D-Glyceraldehyde 3-phosphate + Acetaldehyde (R01066, EC 4.1.2.4). Catalysed by deoxyribose-phosphate aldolase: deoC (CH54_1868), deoC (CH54_4039).
  2-Deoxy-D-ribose 5-phosphate <=> Deoxyribose. 2-Deoxy-D-ribose 5-phosphate + ADP <=> Deoxyribose + ATP (R02750, EC 2.7.1.15). Catalysed by ribokinase: rbsK.
  3-Oxoacyl-[acyl-carrier protein] <=> (3R)-3-Hydroxyacyl-[acyl-carrier protein]. (3R)-3-Hydroxyacyl-[acyl-carrier protein] + NADP+ <=> 3-Oxoacyl-[acyl-carrier protein] + NADPH + H+ (R02767, EC 1.1.1.100). Catalysed by 3-oxoacyl-[acyl-carrier protein] reductase: CH54_1658, CH54_387, fabG.
  (3R)-3-Hydroxyacyl-[acyl-carrier protein] <=> trans-2,3-Dehydroacyl-[acyl-carrier protein]. (3R)-3-Hydroxyacyl-[acyl-carrier protein] <=> trans-2,3-Dehydroacyl-[acyl-carrier protein] + H2O (R10208, EC 4.2.1.59). Catalysed by 3-hydroxyacyl-[acyl-carrier protein] dehydratase / trans-2-decenoyl-[acyl-carrier protein] isomerase: fabA; 3-hydroxyacyl-[acyl-carrier-protein] dehydratase: fabZ.
  UDP-N-acetylmuramoyl-L-alanine <=> UDP-N-acetylmuramoyl-L-alanyl-D-glutamate. ATP + UDP-N-acetylmuramoyl-L-alanine + D-Glutamate <=> ADP + Orthophosphate + UDP-N-acetylmuramoyl-L-alanyl-D-glutamate (R02783, EC 6.3.2.9). Catalysed by UDP-N-acetylmuramoylalanine--D-glutamate ligase: murD (CH54_1781).
  UDP-N-acetylmuramoyl-L-alanyl-gamma-D-glutamyl-L-lysine <=> UDPMurNAc(oyl-L-Ala-D-gamma-Glu-L-Lys-D-Ala-D-Ala). ATP + UDP-N-acetylmuramoyl-L-alanyl-gamma-D-glutamyl-L-lysine + D-Alanyl-D-alanine <=> ADP + Orthophosphate + UDPMurNAc(oyl-L-Ala-D-gamma-Glu-L-Lys-D-Ala-D-Ala) (R04573, EC 6.3.2.10). Catalysed by UDP-N-acetylmuramoyl-tripeptide--D-alanyl-D-alanine ligase: murF.
  UDPMurNAc(oyl-L-Ala-D-gamma-Glu-L-Lys-D-Ala-D-Ala) <=> MurAc(oyl-L-Ala-D-gamma-Glu-L-Lys-D-Ala-D-Ala)-diphospho-undecaprenol. UDPMurNAc(oyl-L-Ala-D-gamma-Glu-L-Lys-D-Ala-D-Ala) + di-trans,poly-cis-Undecaprenyl phosphate <=> UMP + MurAc(oyl-L-Ala-D-gamma-Glu-L-Lys-D-Ala-D-Ala)-diphospho-undecaprenol (R05629, EC 2.7.8.13). Catalysed by phospho-N-acetylmuramoyl-pentapeptide-transferase: mraY.
  MurAc(oyl-L-Ala-D-gamma-Glu-L-Lys-D-Ala-D-Ala)-diphospho-undecaprenol <=> Undecaprenyl-diphospho-N-acetylmuramoyl-(N-acetylglucosamine)-L-alanyl-gamma-D-glutamyl-L-lysyl-D-alanyl-D-alanine. MurAc(oyl-L-Ala-D-gamma-Glu-L-Lys-D-Ala-D-Ala)-diphospho-undecaprenol + UDP-N-acetyl-alpha-D-glucosamine <=> Undecaprenyl-diphospho-N-acetylmuramoyl-(N-acetylglucosamine)-L-alanyl-gamma-D-glutamyl-L-lysyl-D-alanyl-D-alanine + UDP (R05662, EC 2.4.1.227). Catalysed by UDP-N-acetylglucosamine--N-acetylmuramyl-(pentapeptide) pyrophosphoryl-undecaprenol N-acetylglucosamine transferase: murG.
  XTP <=> Xanthosine 5'-phosphate. XTP + H2O <=> Xanthosine 5'-phosphate + Diphosphate (R02720, EC 3.6.1.66). Catalysed by XTP/dITP diphosphohydrolase: rdgB.
  L-Sorbose <=> Sorbose 1-phosphate. Protein N(pi)-phospho-L-histidine + L-Sorbose <=> Protein histidine + Sorbose 1-phosphate (R04076, EC 2.7.1.206). Catalysed by sorbose PTS system EIIA component: CH54_1648; sorbose PTS system EIIB component: CH54_1649; sorbose PTS system EIIC component: CH54_1650; sorbose PTS system EIID component: CH54_1651.
  Pantetheine <=> Pantetheine 4'-phosphate. ATP + Pantetheine <=> ADP + Pantetheine 4'-phosphate (R02971, EC 2.7.1.33). Catalysed by type I pantothenate kinase: coaA.
  UDP-N-acetylmuramoyl-L-alanine <=> UDP-N-acetylmuramate. ATP + UDP-N-acetylmuramate + L-Alanine <=> ADP + Orthophosphate + UDP-N-acetylmuramoyl-L-alanine (R03193, EC 6.3.2.8). Catalysed by UDP-N-acetylmuramate--alanine ligase: murC (CH54_1778).
  O-Acetyl-L-homoserine <=> L-Cystathionine. O-Acetyl-L-homoserine + L-Cysteine <=> L-Cystathionine + Acetate (R03217, EC 2.5.1.48). Catalysed by cystathionine gamma-synthase: metB.
  Pseudouridine <=> Pseudouridine 5'-phosphate. ATP + Pseudouridine <=> ADP + Pseudouridine 5'-phosphate (R03315, EC 2.7.1.83). Catalysed by pseudouridine kinase: CH54_3619.
  2',3'-Cyclic AMP <=> 3'-AMP. 2',3'-Cyclic AMP + H2O <=> 3'-AMP (R03537, EC 3.1.4.16). Catalysed by 2',3'-cyclic-nucleotide 2'-phosphodiesterase / 3'-nucleotidase: CH54_1143, cpdB (CH54_2016).
  3'-AMP <=> Adenosine. 3'-AMP + H2O <=> Adenosine + Orthophosphate (R01562, EC 3.1.3.6). Catalysed by 2',3'-cyclic-nucleotide 2'-phosphodiesterase / 3'-nucleotidase: CH54_1143, cpdB; 5'/3'-nucleotidase: surE.
  2',3'-Cyclic UMP <=> 3'-UMP. 2',3'-Cyclic UMP + H2O <=> 3'-UMP (R03538, EC 3.1.4.16). Catalysed by 2',3'-cyclic-nucleotide 2'-phosphodiesterase / 3'-nucleotidase: CH54_1143, cpdB.
  3'-UMP <=> Uridine. 3'-UMP + H2O <=> Uridine + Orthophosphate (R01877, EC 3.1.3.6). Catalysed by 2',3'-cyclic-nucleotide 2'-phosphodiesterase / 3'-nucleotidase: CH54_1143, cpdB; 5'/3'-nucleotidase: surE.
  Carbamate <=> Carbamoyl phosphate. ATP + Carbamate <=> ADP + Carbamoyl phosphate (R01395, EC 6.3.5.5). Catalysed by carbamoyl-phosphate synthase large subunit: carB; carbamoyl-phosphate synthase small subunit: carA.
  L-Selenocysteine <=> L-Alanine + Hydrogen selenide. L-Selenocysteine + Reduced acceptor <=> Hydrogen selenide + L-Alanine + Acceptor (R03599, EC 4.4.1.16). Catalysed by cysteine desulfurase / selenocysteine lyase: sufS (CH54_287).
  Hydrogen selenide <=> Selenophosphoric acid. ATP + Hydrogen selenide + H2O <=> AMP + Selenophosphoric acid + Orthophosphate (R03595, EC 2.7.9.3). Catalysed by selenide, water dikinase: selD (CH54_570).
  Selenophosphoric acid <=> L-Selenocysteinyl-tRNA(Sec). L-Seryl-tRNA(Sec) + Selenophosphoric acid <=> L-Selenocysteinyl-tRNA(Sec) + Orthophosphate (R08219, EC 2.9.1.1). Catalysed by L-seryl-tRNA(Ser) seleniumtransferase: selA (CH54_2455), CH54_2995.
  Linoleate <=> Phosphatidylcholine. Phosphatidylcholine + H2O <=> 1-Acyl-sn-glycero-3-phosphocholine + Linoleate (R07064, EC 3.1.1.4). Catalysed by phospholipase A1/A2: CH54_2788.
  Glutaminyl-tRNA <=> L-Glutamine. ATP + L-Glutamine + tRNA(Gln) <=> AMP + Diphosphate + Glutaminyl-tRNA (R03652, EC 6.1.1.18). Catalysed by glutaminyl-tRNA synthetase: glnS (CH54_1182).
  Phylloquinone <=> Phylloquinol. Phylloquinone + NADH + H+ <=> Phylloquinol + NAD+ (R03816, EC 1.6.5.2). Catalysed by NAD(P)H dehydrogenase (quinone): wrbA; NAD(P)H dehydrogenase (quinone): CH54_130.
  2',3'-Cyclic CMP <=> 3'-CMP. 2',3'-Cyclic CMP + H2O <=> 3'-CMP (R03929, EC 3.1.4.16). Catalysed by 2',3'-cyclic-nucleotide 2'-phosphodiesterase / 3'-nucleotidase: CH54_1143, cpdB.
  3'-CMP <=> Cytidine. 3'-CMP + H2O <=> Cytidine + Orthophosphate (R02370, EC 3.1.3.6). Catalysed by 2',3'-cyclic-nucleotide 2'-phosphodiesterase / 3'-nucleotidase: CH54_1143, cpdB; 5'/3'-nucleotidase: surE.
  3-Hydroxyisovaleryl-CoA <=> 3-Methylcrotonyl-CoA. 3-Hydroxyisovaleryl-CoA <=> 3-Methylcrotonyl-CoA + H2O (R04137, EC 4.2.1.17). Catalysed by 3-hydroxyacyl-CoA dehydrogenase / enoyl-CoA hydratase / 3-hydroxybutyryl-CoA epimerase: fadJ; 3-hydroxyacyl-CoA dehydrogenase / enoyl-CoA hydratase / 3-hydroxybutyryl-CoA epimerase / enoyl-CoA isomerase: fadB.
  Globoside <=> alpha-D-Galactosyl-(1->4)-beta-D-galactosyl-(1->4)-beta-D-glucosyl-(1<->1)-ceramide. alpha-D-Galactosyl-(1->4)-beta-D-galactosyl-(1->4)-beta-D-glucosyl-(1<->1)-ceramide + N-Acetyl-D-galactosamine <=> Globoside + H2O (R04184, EC 3.2.1.52). Catalysed by hexosaminidase: CH54_1179.
  (2S,3S)-3-Hydroxy-2-methylbutanoyl-CoA <=> 2-Methylacetoacetyl-CoA. (2S,3S)-3-Hydroxy-2-methylbutanoyl-CoA + NAD+ <=> 2-Methylacetoacetyl-CoA + NADH + H+ (R04203, EC 1.1.1.35). Catalysed by 3-hydroxyacyl-CoA dehydrogenase / enoyl-CoA hydratase / 3-hydroxybutyryl-CoA epimerase: fadJ; 3-hydroxyacyl-CoA dehydrogenase / enoyl-CoA hydratase / 3-hydroxybutyryl-CoA epimerase / enoyl-CoA isomerase: fadB.
  (2S,3S)-3-Hydroxy-2-methylbutanoyl-CoA <=> 2-Methylbut-2-enoyl-CoA. (2S,3S)-3-Hydroxy-2-methylbutanoyl-CoA <=> 2-Methylbut-2-enoyl-CoA + H2O (R04204, EC 4.2.1.17). Catalysed by 3-hydroxyacyl-CoA dehydrogenase / enoyl-CoA hydratase / 3-hydroxybutyryl-CoA epimerase: fadJ; 3-hydroxyacyl-CoA dehydrogenase / enoyl-CoA hydratase / 3-hydroxybutyryl-CoA epimerase / enoyl-CoA isomerase: fadB.
  N-Acetyl-D-galactosaminyl-(N-acetylneuraminyl)-D-galactosyl-D-glucosylceramide <=> GM3. N-Acetyl-D-galactosaminyl-(N-acetylneuraminyl)-D-galactosyl-D-glucosylceramide + H2O <=> GM3 + N-Acetyl-D-galactosamine (R04586, EC 3.2.1.52). Catalysed by hexosaminidase: CH54_1179.
  Se-Methyl-L-selenocysteine <=> Methaneselenol. Se-Methyl-L-selenocysteine + H2O <=> Pyruvate + Ammonia + Methaneselenol (R09366, EC 4.4.1.1). Catalysed by cystathionine gamma-lyase: CH54_4033.
  L-Selenocysteine <=> L-Selenocystathionine. O-Phosphorylhomoserine + L-Selenocysteine <=> L-Selenocystathionine + Orthophosphate (R04944, EC 2.5.1.48). Catalysed by cystathionine gamma-synthase: metB.
  L-Selenocystathionine <=> Selenohomocysteine. L-Selenocystathionine + H2O <=> Selenohomocysteine + Ammonia + Pyruvate (R04941, EC 4.4.1.13). Catalysed by cysteine-S-conjugate beta-lyase: metC; cysteine-S-conjugate beta-lyase: CH54_448.
  Selenohomocysteine <=> L-Selenomethionine. Selenohomocysteine + 5-Methyltetrahydropteroyltri-L-glutamate <=> L-Selenomethionine + Tetrahydropteroyltri-L-glutamate (R09365, EC 2.1.1.13, 2.1.1.14). Catalysed by 5-methyltetrahydrofolate--homocysteine methyltransferase: metH; 5-methyltetrahydropteroyltriglutamate--homocysteine methyltransferase: metE.
  L-Selenomethionine <=> Methaneselenol. L-Selenomethionine + H2O <=> Methaneselenol + Ammonia + 2-Oxobutanoate (R04770, EC 4.4.1.1). Catalysed by cystathionine gamma-lyase: CH54_4033.
  L-Selenomethionine <=> Selenomethionyl-tRNA(Met). ATP + L-Selenomethionine + tRNA(Met) <=> AMP + Diphosphate + Selenomethionyl-tRNA(Met) (R04773, EC 6.1.1.10). Catalysed by methionyl-tRNA synthetase: metG (CH54_995).
  L-Selenocysteine <=> L-Selenocystathionine. O-Succinyl-L-homoserine + L-Selenocysteine <=> L-Selenocystathionine + Succinate (R04946, EC 2.5.1.48). Catalysed by cystathionine gamma-synthase: metB.
  GA2 <=> Lactosylceramide. GA2 + H2O <=> Lactosylceramide + N-Acetyl-D-galactosamine (R03492, EC 3.2.1.52). Catalysed by hexosaminidase: CH54_1179.
  2',3'-Cyclic GMP <=> Guanosine 3'-phosphate. 2',3'-Cyclic GMP + H2O <=> Guanosine 3'-phosphate (R05135, EC 3.1.4.16). Catalysed by 2',3'-cyclic-nucleotide 2'-phosphodiesterase / 3'-nucleotidase: CH54_1143, cpdB.
  Guanosine 3'-phosphate <=> Guanosine. Guanosine 3'-phosphate + H2O <=> Guanosine + Orthophosphate (R02148, EC 3.1.3.6). Catalysed by 2',3'-cyclic-nucleotide 2'-phosphodiesterase / 3'-nucleotidase: CH54_1143, cpdB; 5'/3'-nucleotidase: surE.
  trans-3-Chloroallyl aldehyde <=> trans-3-Chloro-2-propene-1-ol. trans-3-Chloro-2-propene-1-ol + NAD+ <=> trans-3-Chloroallyl aldehyde + NADH + H+ (R05233, EC 1.1.1.1). Catalysed by S-(hydroxymethyl)glutathione dehydrogenase / alcohol dehydrogenase: CH54_1031; acetaldehyde dehydrogenase / alcohol dehydrogenase: CH54_551.
  cis-3-Chloroallyl aldehyde <=> cis-3-Chloro-2-propene-1-ol. cis-3-Chloro-2-propene-1-ol + NAD+ <=> cis-3-Chloroallyl aldehyde + NADH + H+ (R05234, EC 1.1.1.1). Catalysed by S-(hydroxymethyl)glutathione dehydrogenase / alcohol dehydrogenase: CH54_1031; acetaldehyde dehydrogenase / alcohol dehydrogenase: CH54_551.
  cis-2-Chloro-4-carboxymethylenebut-2-en-1,4-olide <=> 2-Chloromaleylacetate. cis-2-Chloro-4-carboxymethylenebut-2-en-1,4-olide + H2O <=> 2-Chloromaleylacetate (R05511, EC 3.1.1.45). Catalysed by carboxymethylenebutenolidase: CH54_2834.
  D-Galactarate <=> 5-Dehydro-4-deoxy-D-glucarate. D-Galactarate <=> 5-Dehydro-4-deoxy-D-glucarate + H2O (R05608, EC 4.2.1.42). Catalysed by galactarate dehydratase: garD (CH54_2075).
  Reduced riboflavin <=> Riboflavin. Reduced riboflavin + NADP+ <=> Riboflavin + NADPH + H+ (R05707, EC 1.5.1.41). Catalysed by NAD(P)H-flavin reductase: CH54_2850.
  Cobalt-precorrin 3 <=> Cobalt-precorrin 4. Cobalt-precorrin 3 + S-Adenosyl-L-methionine <=> Cobalt-precorrin 4 + S-Adenosyl-L-homocysteine (R05809, EC 2.1.1.131). Catalysed by precorrin-3B C17-methyltransferase / cobalt-factor III methyltransferase: cobJ.
  D-Sorbitol <=> Sorbitol 6-phosphate. Protein N(pi)-phospho-L-histidine + D-Sorbitol <=> Protein histidine + Sorbitol 6-phosphate (R05820, EC 2.7.1.198). Catalysed by glucitol/sorbitol PTS system EIIA component: CH54_1378; glucitol/sorbitol PTS system EIIB component: CH54_1377; glucitol/sorbitol PTS system EIIC component: srlA (CH54_1376).
  Sorbitol 6-phosphate <=> Sorbose 1-phosphate. Sorbitol 6-phosphate + NADP+ <=> Sorbose 1-phosphate + NADPH + H+ (R03234, EC 1.1.1.-). Catalysed by L-sorbose 1-phosphate reductase: CH54_1652.
  Sorbitol 6-phosphate <=> D-Fructose 6-phosphate. Sorbitol 6-phosphate + NAD+ <=> D-Fructose 6-phosphate + NADH + H+ (R07133, EC 1.1.1.140). Catalysed by sorbitol-6-phosphate 2-dehydrogenase: CH54_1379, CH54_1647.
  L-Allothreonine <=> Glycine. L-Allothreonine <=> Glycine + Acetaldehyde (R06171, EC 4.1.2.48). Catalysed by threonine aldolase: CH54_4060.
  1-(1-Alkenyl)-sn-glycero-3-phosphoethanolamine <=> O-1-Alk-1-enyl-2-acyl-sn-glycero-3-phosphoethanolamine. O-1-Alk-1-enyl-2-acyl-sn-glycero-3-phosphoethanolamine + H2O <=> 1-(1-Alkenyl)-sn-glycero-3-phosphoethanolamine + Carboxylate (R07379, EC 3.1.1.4). Catalysed by phospholipase A1/A2: CH54_2788.
  (R)-Lipoate <=> Lipoyl-AMP. ATP + (R)-Lipoate <=> Diphosphate + Lipoyl-AMP (R07770, EC 6.3.1.20). Catalysed by lipoate---protein ligase: CH54_272.
  4-Fluoromuconolactone <=> 2-Maleylacetate. 4-Fluoromuconolactone + H2O <=> 2-Maleylacetate + Hydrofluoric acid (R08121, EC 3.1.1.45). Catalysed by carboxymethylenebutenolidase: CH54_2834.
  Reduced riboflavin <=> Riboflavin. Reduced riboflavin + NAD+ <=> Riboflavin + NADH + H+ (R09750, EC 1.5.1.41). Catalysed by NAD(P)H-flavin reductase: CH54_2850.
  1D-chiro-Inositol <=> 1-Keto-D-chiro-inositol. 1D-chiro-Inositol + NAD+ <=> 1-Keto-D-chiro-inositol + NADH + H+ (R09951, EC 1.1.1.369). Catalysed by myo-inositol 2-dehydrogenase / D-chiro-inositol 1-dehydrogenase: CH54_2365.
  1-Keto-D-chiro-inositol <=> 2,4,6/3,5-Pentahydroxycyclohexanone (R09952, EC 5.3.99.11). Catalysed by 2-keto-myo-inositol isomerase: CH54_2371.
  Biotin sulfoxide <=> Biotin. Biotin sulfoxide + NADPH + H+ <=> Biotin + NADP+ + H2O (R10127, EC 1.-.-.-). Catalysed by biotin/methionine sulfoxide reductase: CH54_3478.
  Propane-1,2-diol <=> Hydroxyacetone. Propane-1,2-diol + NAD+ <=> Hydroxyacetone + NADH + H+ (R10717, EC 1.1.1.6). Catalysed by glycerol dehydrogenase: CH54_1894.
  L-Allothreonine <=> L-2-Amino-3-oxobutanoic acid. L-Allothreonine + NADP+ <=> L-2-Amino-3-oxobutanoic acid + NADPH + H+ (R10851, EC 1.1.1.381). Catalysed by 3-hydroxy acid dehydrogenase / malonic semialdehyde reductase: CH54_428.
  (S)-2-Aminobutanoate <=> 2-Oxobutanoate. (S)-2-Aminobutanoate + 2-Oxoglutarate <=> 2-Oxobutanoate + L-Glutamate (R10991, EC 2.6.1.42). Catalysed by branched-chain amino acid aminotransferase: ilvE.
  (S)-2-Aminobutanoate <=> gamma-L-Glutamyl-L-2-aminobutyrate. ATP + L-Glutamate + (S)-2-Aminobutanoate <=> ADP + Orthophosphate + gamma-L-Glutamyl-L-2-aminobutyrate (R10993, EC 6.3.2.2). Catalysed by glutamate---cysteine ligase: gshA.
  gamma-L-Glutamyl-L-2-aminobutyrate <=> Ophthalmate. ATP + gamma-L-Glutamyl-L-2-aminobutyrate + Glycine <=> ADP + Orthophosphate + Ophthalmate (R10994, EC 6.3.2.3). Catalysed by glutathione synthase: gshB.
  (R)-Lipoate <=> Enzyme N6-(lipoyl)lysine. ATP + (R)-Lipoate + [Lipoyl-carrier protein]-L-lysine <=> Protein N6-(lipoyl)lysine + AMP + Diphosphate (R11143, EC 6.3.1.20). Catalysed by lipoate---protein ligase: CH54_272.
  H. pylori KDO2-lipid IVA <=> Stearoyl-KDO2-lipid IVA. Octadecanoyl-[acyl-carrier protein] + H. pylori KDO2-lipid IVA <=> Stearoyl-KDO2-lipid IVA + Acyl-carrier protein (R12193, EC 2.3.1.-). Catalysed by Kdo2-lipid IVA lauroyltransferase/acyltransferase: lpxL.
  Acyl-[acyl-carrier protein] <=> Acyl phosphate. Acyl-[acyl-carrier protein] + Orthophosphate <=> Acyl phosphate + Acyl-carrier protein (R12240, EC 2.3.1.274). Catalysed by phosphate acyltransferase: plsX (CH54_75).
  (R)-Lipoate <=> Lipoylprotein. ATP + (R)-Lipoate + Glycine cleavage system H <=> Lipoylprotein + AMP + Diphosphate (R12433, EC 6.3.1.20). Catalysed by lipoate---protein ligase: CH54_272.
  Dihydrolipoate <=> Dihydrolipoyl-AMP. ATP + Dihydrolipoate <=> Dihydrolipoyl-AMP + Diphosphate (R12434). Catalysed by lipoate---protein ligase: CH54_272.
  Acyl-[acyl-carrier protein] + Malonyl-[acyl-carrier protein] <=> 3-Oxoacyl-[acyl-carrier protein] + CO2 + Acyl-carrier protein (R02768, EC 2.3.1.179, 2.3.1.41). Catalysed by 3-oxoacyl-[acyl-carrier-protein] synthase I: CH54_3869; 3-oxoacyl-[acyl-carrier-protein] synthase II: CH54_1661, fabF.

## Other genes on the map
  CH54_1140: cyd operon protein YbgT [K00424; EC 7.1.1.7]
  atpB (CH54_2532): ATP synthase F0, A subunit [K02108]
  atpF (CH54_2530): ATP synthase F0, B subunit [K02109]
  atpE (CH54_2531): ATP synthase F0, C subunit [K02110]
  atpA (CH54_2528): ATP synthase F1, alpha subunit [K02111; EC 7.1.2.2, 7.2.2.1]
  atpD (CH54_2526): ATP synthase F1, beta subunit [K02112; EC 7.1.2.2, 7.2.2.1]
  atpH (CH54_2529): ATP synthase F1, delta subunit [K02113]
  atpC (CH54_2525): ATP synthase F1, epsilon subunit [K02114]
  atpG (CH54_2527): ATP synthase F1, gamma subunit [K02115]
  cyoC (CH54_3678): cytochrome o ubiquinol oxidase, subunit III [K02299]
  cyoD (CH54_3677): cytochrome o ubiquinol oxidase subunit IV [K02300]
  nagB (CH54_1184): glucosamine-6-phosphate deaminase [K02564; EC 3.5.99.6]
  waaC (CH54_2652): lipopolysaccharide heptosyltransferase I [K02841; EC 2.4.99.23]
  waaF (CH54_2653): lipopolysaccharide heptosyltransferase II [K02843; EC 2.4.99.24]
  CH54_121: O-Antigen ligase family protein [K02847; EC 2.4.99.26]
  rfaQ (CH54_1900): putative lipopolysaccharide heptosyltransferase III [K02849; EC 2.4.99.25]
  CH54_154: penicillin binding transpeptidase domain protein [K03587; EC 3.4.16.4]
  CH54_1785: penicillin binding transpeptidase domain protein [K03587; EC 3.4.16.4]
  mtgA (CH54_3039): monofunctional biosynthetic peptidoglycan transglycosylase [K03814; EC 2.4.99.28]
  CH54_100: pyridine nucleotide-disulfide oxidoreductase family protein [K03885; EC 1.6.5.9]
  mrcB (CH54_1724): penicillin-binding protein 1B [K05365; EC 2.4.99.28, 3.4.16.4]
  CH54_2312: penicillin-binding, 1A family protein [K05366; EC 2.4.99.28, 3.4.16.4]
  pbpC (CH54_1455): penicillin-binding protein 1C [K05367; EC 2.4.99.28]
  mrdA (CH54_1214): penicillin-binding protein 2 [K05515; EC 3.4.16.4]
  CH54_1217: D-alanyl-D-alanine carboxypeptidase family protein [K07258; EC 3.4.16.4]
  CH54_4035: D-alanyl-D-alanine carboxypeptidase family protein [K07258; EC 3.4.16.4]
  dacB (CH54_1990): D-alanyl-D-alanine carboxypeptidase/D-alanyl-D-alanine-endopeptidase [K07259; EC 3.4.16.4, 3.4.21.-]
  CH54_1968: SCP-2 sterol transfer family protein [K24843]

## Modules complete in this genome
  Valine/isoleucine biosynthesis, pyruvate => valine / 2-oxobutanoate => isoleucine (M00019)
  Serine biosynthesis, glycerate-3P => serine (M00020)
  Cysteine biosynthesis, serine => cysteine (M00021)
  Shikimate pathway, phosphoenolpyruvate + erythrose-4P => chorismate (M00022)
  Tryptophan biosynthesis, chorismate => tryptophan (M00023)
  Phenylalanine biosynthesis, chorismate => phenylpyruvate => phenylalanine (M00024)
  Tyrosine biosynthesis, chorismate => HPP => tyrosine (M00025)
  Riboflavin biosynthesis, plants and bacteria, GTP => riboflavin/FMN/FAD (M00125)
  Tetrahydrofolate biosynthesis, GTP => THF (M00126)
  Fumarate reductase, prokaryotes (M00150)
  Histidine biosynthesis, PRPP => histidine (M00026)
  Ornithine biosynthesis, glutamate => ornithine (M00028)
  Thiamine biosynthesis, prokaryotes, AIR (+ DXP/tyrosine) => TMP/TPP (M00127)
  De novo purine biosynthesis, PRPP + glutamine => IMP (M00048)
  Adenine ribonucleotide biosynthesis, IMP => ADP,ATP (M00049)
  Guanine ribonucleotide biosynthesis, IMP => GDP,GTP (M00050)
  De novo pyrimidine biosynthesis, glutamine (+ PRPP) => UMP (M00051)
  Pyrimidine ribonucleotide biosynthesis, UMP => UDP/UTP,CDP/CTP (M00052)
  Deoxyribonucleotide biosynthesis, ADP/GDP/CDP/UDP => dATP/dGTP/dCTP/dUTP (M00053)
  Methionine salvage pathway (M00034)
  beta-Oxidation, acyl-CoA synthesis (M00086)
  KDO2-lipid A biosynthesis, Raetz pathway, LpxL-LpxM type (M00060)
  Glucuronate degradation, glucuronate => pyruvate + glyceraldehyde-3P (M00061)
  CMP-KDO biosynthesis, ribulose-5P => CMP-KDO (M00063)
  ADP-LDmanHep biosynthesis, sedoheptulose-7P => ADP-LDmanHep (M00064)
  C1-unit interconversion, prokaryotes (M00140)
  Cytochrome bd ubiquinol oxidase (M00153)
  Cysteine biosynthesis, homocysteine + serine => cysteine (M00338)
  Histidine degradation, histidine => N-formiminoglutamate => glutamate (M00045)
  NADH:quinone oxidoreductase, prokaryotes (M00144)
  Succinate dehydrogenase, prokaryotes (M00149)
  Citrate cycle, first carbon oxidation, oxaloacetate => 2-oxoglutarate (M00010)
  Citrate cycle, second carbon oxidation, 2-oxoglutarate => oxaloacetate (M00011)
  Glyoxylate cycle (M00012)
  Glycolysis, core module involving three-carbon compounds (M00002)
  Gluconeogenesis, oxaloacetate => fructose-6P (M00003)
  Pentose phosphate pathway (Pentose phosphate cycle) (M00004)
  PRPP biosynthesis, ribose-5P => PRPP (M00005)
  Pentose phosphate pathway, oxidative phase, glucose-6P => ribulose-5P (M00006)
  Glycolysis (Embden-Meyerhof pathway), glucose => pyruvate (M00001)
  NAD biosynthesis, aspartate => quinolinate => NAD (M00115)
  Menaquinone biosynthesis, chorismate (+ polyprenyl-PP) => menaquinol (M00116)
  Ubiquinone biosynthesis, prokaryotes, chorismate (+ polyprenyl-PP) => ubiquinol (M00117)
  Glutathione biosynthesis, glutamate => glutathione (M00118)
  Pantothenate biosynthesis, valine/L-aspartate => pantothenate (M00119)
  Pentose phosphate pathway, non-oxidative phase, fructose-6P => ribose-5P (M00007)
  Entner-Doudoroff pathway, glucose-6P => glyceraldehyde-3P + pyruvate (M00008)
  Citrate cycle (TCA cycle, Krebs cycle) (M00009)
  Proline biosynthesis, glutamate => proline (M00015)
  Lysine biosynthesis, succinyl-DAP pathway, aspartate => lysine (M00016)
  Methionine biosynthesis, aspartate => homoserine => methionine (M00017)
  Threonine biosynthesis, aspartate => homoserine => threonine (M00018)
  Coenzyme A biosynthesis, pantothenate => CoA (M00120)
  Heme biosynthesis, plants and bacteria, glutamate => heme (M00121)
  Cobalamin biosynthesis, cobyrinate a,c-diamide => cobalamin (M00122)
  Biotin biosynthesis, pimeloyl-ACP/CoA => biotin (M00123)
  Pyridoxal phosphate biosynthesis, erythrose-4P => pyridoxal-P (M00124)
  Assimilatory sulfate reduction, sulfate => H2S (M00176)
  UDP-Glc biosynthesis, Glc => UDP-Glc (M00549)
  Glycine cleavage system (M00621)
  Galactose degradation, Leloir pathway, galactose => alpha-D-glucose-1P (M00632)
  Und-P-alpha-L-Ara4N biosynthesis, UDP-Glc => UDP-L-Ara4FN => Und-P-alpha-L-Ara4N (M00761)
  Cytochrome o ubiquinol oxidase (M00417)
  UDP-Gal biosynthesis, Gal => UDP-Gal (M00554)
  Dissimilatory nitrate reduction, nitrate => ammonia (M00530)
  Isoleucine biosynthesis, threonine => 2-oxobutanoate => isoleucine (M00570)
  Galacturonate degradation, bacteria, galacturonate => pyruvate + glyceraldehyde-3P (M00631)
  F-type ATPase, prokaryotes and chloroplasts (M00157)
  Phosphate acetyltransferase-acetate kinase pathway, acetyl-CoA => acetate (M00579)
  Leucine biosynthesis, 2-oxoisovalerate => 2-oxoisocaproate (M00432)
  Fatty acid biosynthesis, initiation (M00082)
  Fatty acid biosynthesis, elongation (M00083)
  CAM (Crassulacean acid metabolism), dark (M00168)
  Pyruvate oxidation, pyruvate => acetyl-CoA (M00307)
  beta-Oxidation (M00087)
  Phosphatidylethanolamine (PE) biosynthesis, PA => PS => PE (M00093)
  Arginine biosynthesis, ornithine => arginine (M00844)
  Siroheme biosynthesis, glutamyl-tRNA => siroheme (M00846)
  Glycogen degradation, glycogen => glucose-6P (M00855)
  Glycogen biosynthesis, glucose-1P => glycogen/starch (M00854)
  Arginine succinyltransferase pathway, arginine => glutamate (M00879)
  Lipoic acid biosynthesis, plants and bacteria, octanoyl-ACP => dihydrolipoyl-E2/H (M00881)
  Molybdenum cofactor biosynthesis, GTP => molybdenum cofactor (M00880)
  Pyrimidine deoxyribonucleotide biosynthesis, UDP => dTTP (M00938)
  UDP-L-FucNAc biosynthesis, UDP-GlcNAc => UDP-L-FucNAc (M00923)
  Proline degradation, proline => glutamate (M00970)
  UDP-GlcNAc biosynthesis, prokaryotes, Fru-6P => UDP-GlcNAc (M00909)
  Ubiquinone biosynthesis, O2-independent, prokaryotes, chorismate (+ polyprenyl-PP) => ubiquinol (M00989)
  UDP-MurNAc biosynthesis, Fru-6P => UDP-MurNAc (M00995)
  PreQ1 biosynthesis, GTP => 7-Aminomethyl-7-deazaguanine (M00988)
  UDP-ManNAcA biosynthesis, UDP-GlcNAc => UDP-ManNAcA (M01014)
  dTDP-D-Fuc4NAc biosynthesis, Glc-1P => dTDP-D-Fuc4NAc (M01025)

## Related pathways
  Glycolysis / Gluconeogenesis; Citrate cycle (TCA cycle); Pentose phosphate pathway; Pentose and glucuronate interconversions; Fructose and mannose metabolism; Galactose metabolism; Ascorbate and aldarate metabolism; Fatty acid biosynthesis; Fatty acid degradation; Mycolic acid biosynthesis; Ubiquinone and other terpenoid-quinone biosynthesis; Oxidative phosphorylation; Arginine biosynthesis; Purine metabolism; Pyrimidine metabolism; Alanine, aspartate and glutamate metabolism; Glycine, serine and threonine metabolism; Monobactam biosynthesis; Cysteine and methionine metabolism; Valine, leucine and isoleucine degradation; Valine, leucine and isoleucine biosynthesis; Lysine biosynthesis; Lysine degradation; Arginine and proline metabolism; Carbapenem biosynthesis; Histidine metabolism; Tyrosine metabolism; Phenylalanine metabolism; Chlorocyclohexane and chlorobenzene degradation; Benzoate degradation; Fluorobenzoate degradation; Tryptophan metabolism; Phenylalanine, tyrosine and tryptophan biosynthesis; Novobiocin biosynthesis; beta-Alanine metabolism; Taurine and hypotaurine metabolism; Phosphonate and phosphinate metabolism; Selenocompound metabolism; Cyanoamino acid metabolism; D-Amino acid metabolism; Glutathione metabolism; Starch and sucrose metabolism; Other glycan degradation; Amino sugar and nucleotide sugar metabolism; Streptomycin biosynthesis; Polyketide sugar unit biosynthesis; Acarbose and validamycin biosynthesis; Lipopolysaccharide biosynthesis; O-Antigen nucleotide sugar biosynthesis; O-Antigen repeat unit biosynthesis; Exopolysaccharide biosynthesis; Peptidoglycan biosynthesis; Teichoic acid biosynthesis; Glycerolipid metabolism; Inositol phosphate metabolism; Glycerophospholipid metabolism; Ether lipid metabolism; alpha-Linolenic acid metabolism; Sphingolipid metabolism; Pyruvate metabolism; Toluene degradation; Chloroalkane and chloroalkene degradation; Naphthalene degradation; Aminobenzoate degradation; Glyoxylate and dicarboxylate metabolism; Nitrotoluene degradation; Propanoate metabolism; Styrene degradation; Butanoate metabolism; C5-Branched dibasic acid metabolism; One carbon pool by folate; Methane metabolism; Carbon fixation by Calvin cycle; Other carbon fixation pathways; Thiamine metabolism; Riboflavin metabolism; Vitamin B6 metabolism; Nicotinate and nicotinamide metabolism; Pantothenate and CoA biosynthesis; Biotin metabolism; Lipoic acid metabolism; Folate biosynthesis; Porphyrin metabolism; Terpenoid backbone biosynthesis; Pinene, camphor and geraniol degradation; Nitrogen metabolism; Sulfur metabolism; Caprolactam degradation; Biosynthesis of various plant secondary metabolites; Biosynthesis of unsaturated fatty acids; Biosynthesis of siderophore group nonribosomal peptides
